One subsystem of ptrich_4.1_plastid_Thylakoid_Reconstruction_ComplexFix_070224 (samseaver/RNASeq_Enzyme_Abundance), a genome-scale metabolic model of an organism or community that the file does not name: 13 reactions and 11 genes.
The model file names no subsystems; reactions are grouped by the subsystem or pathway that their identifiers have in BiGG, VMH, KEGG or MetaCyc, so a group may be only a fragment of its pathway.

- UDP + ATP ⇌ UTP + ADP in the d0. ATP:nucleoside-diphosphate phosphatransferase (EC 2.7.4.6), encoded by Potri.012G093800.
- CDP + ATP ⇌ CTP + ADP in the d0. ATP:nucleoside-diphosphate phosphatransferase (EC 2.7.4.6), encoded by Potri.012G093800.
- H2O + 2 ATP + L-Glutamine + H2CO3 → Carbamoylphosphate + 2 ADP + Phosphate + L-Glutamate + 2 H+ in the d0. Carbon-dioxide:L-glutamine amido-ligase (ADP-forming, (EC 6.3.5.5), encoded by Potri.010G023100 and (Potri.003G080900 or Potri.001G153400).
- L-Aspartate + Carbamoylphosphate → N-Carbamoyl-L-aspartate + Phosphate + H+ in the d0. Carbamoyl-phosphate:L-aspartate carbamoyltransferase (EC 2.1.3.2), encoded by Potri.001G357200.
- S-Dihydroorotate + H2O ⇌ H+ + N-Carbamoyl-L-aspartate in the d0. (S)-Dihydroorotate amidohydrolase (EC 3.5.2.3), encoded by Potri.007G139700.
- Hydrouracil + NADP ⇌ NADPH + H+ + Uracil in the d0. 5,6-Dihydrouracil:NADP+ oxidoreductase (EC 1.3.1.2), encoded by Potri.015G030600.
- Uracil + PRPP → UMP + PPi + H+ in the d0. UMP:pyrophosphate phosphoribosyltransferase (EC 2.4.2.9), encoded by Potri.006G091000.
- dTDP + ATP ⇌ TTP + ADP in the d0. ATP:nucleoside-diphosphate phosphatransferase (EC 2.7.4.6), encoded by Potri.012G093800.
- dCDP + ATP ⇌ dCTP + ADP in the d0. ATP:nucleoside-diphosphate phosphatransferase (EC 2.7.4.6), encoded by Potri.012G093800.
- dUDP + ATP ⇌ dUTP + ADP in the d0. ATP:nucleoside-diphosphate phosphatransferase (EC 2.7.4.6), encoded by Potri.012G093800.
- Orotidylic acid + H+ → CO2 + UMP in the cytosol. Orotidine-5'-phosphate carboxy-lyase (EC 4.1.1.23), encoded by Potri.001G026300 or Potri.003G198501 or Potri.T125906.
- PPi + H+ + Orotidylic acid ⇌ PRPP + Orotate in the cytosol. Orotidine-5'-phosphate:pyrophosphate phosphoribosyltransferase (EC 2.4.2.10), encoded by Potri.001G026300 or Potri.003G198501 or Potri.T125906.
- S-Dihydroorotate + NAD ⇌ NADH + Orotate in the cytosol. (S)-Dihydroorotate:(acceptor) oxidoreductase (EC 1.3.1.14, 1.3.3.2), no gene assigned.

Genes: Potri.012G093800, Potri.010G023100, Potri.003G080900, Potri.001G153400, Potri.006G091000, Potri.015G030600, Potri.001G357200, Potri.007G139700, Potri.001G026300, Potri.003G198501, Potri.T125906

Subsystem: Pyrimidine metabolism